# Benzoate degradation - Listeria monocytogenes J0161
KEGG pathway lmj00362
Organism: Listeria monocytogenes J0161 (Prokaryotes > Bacteria > Bacilli > Listeria)
Projected from a reference pathway through KEGG orthologs, so not all of it need apply to this organism.
Class: Metabolism > Xenobiotics biodegradation and metabolism

Reactions
  Catechol => 2-Hydroxymuconate semialdehyde. Catechol + Oxygen <=> 2-Hydroxymuconate semialdehyde (R00816, EC 1.13.11.2). Catalysed by catechol 2,3-dioxygenase: LMOG_02100.
  2-Hydroxymuconate <=> gamma-Oxalocrotonate (R03966, EC 5.3.2.6). Catalysed by 4-oxalocrotonate tautomerase: LMOG_03022.
  Acetoacetyl-CoA => Acetyl-CoA. 2 Acetyl-CoA <=> CoA + Acetoacetyl-CoA (R00238, EC 2.3.1.9). Catalysed by acetyl-CoA C-acetyltransferase: LMOG_00287.
  3-Sulfocatechol => 2-Hydroxymuconate. 3-Sulfocatechol + Oxygen + H2O <=> 2-Hydroxymuconate + Sulfite (R07795, EC 1.13.11.2). Catalysed by catechol 2,3-dioxygenase: LMOG_02100.
